Porphyrin metabolism - Asticcacaulis sp. DW145
KEGG pathway astd00860
Organism: Asticcacaulis sp. DW145 (Prokaryotes > Bacteria > Alphaproteobacteria > Asticcacaulis)
Projected from a reference pathway through KEGG orthologs, so not all of it need apply to this organism.
Only part of this genome's gene assignments is listed here.
Class: Metabolism > Metabolism of cofactors and vitamins

## Heme biosynthesis, plants and bacteria, glutamate => heme (module M00121, partly present)
1. L-Glutamate => L-Glutamyl-tRNA(Glu). tRNA(Glu) + L-Glutamate + ATP <=> L-Glutamyl-tRNA(Glu) + Diphosphate + AMP (R05578, EC 6.1.1.17). Catalysed by glutamyl-tRNA synthetase: gltX (ATDW_03880).
2. L-Glutamyl-tRNA(Glu) => (S)-4-Amino-5-oxopentanoate. Reaction R04109.
3. (S)-4-Amino-5-oxopentanoate => 5-Aminolevulinate. 5-Aminolevulinate <=> (S)-4-Amino-5-oxopentanoate (R02272, EC 5.4.3.8). Catalysed by glutamate-1-semialdehyde 2,1-aminomutase: ATDW_06450.
4. 5-Aminolevulinate => Porphobilinogen. 2 5-Aminolevulinate <=> Porphobilinogen + 2 H2O (R00036, EC 4.2.1.24). Catalysed by porphobilinogen synthase: hemB (ATDW_29510).
5. Porphobilinogen => Hydroxymethylbilane. 4 Porphobilinogen + H2O <=> Hydroxymethylbilane + 4 Ammonia (R00084, EC 2.5.1.61). Catalysed by hydroxymethylbilane synthase: hemC (ATDW_05440).
6. Hydroxymethylbilane => Uroporphyrinogen III. Hydroxymethylbilane <=> Uroporphyrinogen III + H2O (R03165, EC 4.2.1.75). Catalysed by uroporphyrinogen-III synthase: ATDW_05430.
7. Uroporphyrinogen III => Coproporphyrinogen III. Uroporphyrinogen III <=> Coproporphyrinogen III + 4 CO2 (R03197, EC 4.1.1.37). Catalysed by uroporphyrinogen decarboxylase: ATDW_00730.
8. Coproporphyrinogen III => Protoporphyrinogen IX. Coproporphyrinogen III + Oxygen <=> Protoporphyrinogen IX + 2 CO2 + 2 H2O (R03220, EC 1.3.3.3). Catalysed by coproporphyrinogen III oxidase: hemF (ATDW_09450). Alternatively: Coproporphyrinogen III + 2 S-Adenosyl-L-methionine <=> Protoporphyrinogen IX + 2 CO2 + 2 L-Methionine + 2 5'-Deoxyadenosine (R06895, EC 1.3.98.3). Catalysed by oxygen-independent coproporphyrinogen III oxidase: hemN (ATDW_13250).
9. Protoporphyrinogen IX => Protoporphyrin. Protoporphyrinogen IX + 3 Acceptor <=> Protoporphyrin + 3 Reduced acceptor (R12605, EC 1.3.99.-). Catalysed by protoporphyrinogen IX oxidase: ATDW_00710.
10. Protoporphyrin => Heme. Protoporphyrin + Fe2+ <=> Heme + 2 H+ (R00310, EC 4.98.1.1). Catalysed by protoporphyrin/coproporphyrin ferrochelatase: hemH (ATDW_00720).

## Siroheme biosynthesis, glutamyl-tRNA => siroheme (module M00846, partly present)
1. L-Glutamyl-tRNA(Glu) => (S)-4-Amino-5-oxopentanoate. Reaction R04109.
2. (S)-4-Amino-5-oxopentanoate => 5-Aminolevulinate. Reaction R02272 (ATDW_06450), as in step 3 of module M00121.
3. 5-Aminolevulinate => Porphobilinogen. Reaction R00036 (hemB), as in step 4 of module M00121.
4. Porphobilinogen => Hydroxymethylbilane. Reaction R00084 (hemC), as in step 5 of module M00121.
5. Hydroxymethylbilane => Uroporphyrinogen III. Reaction R03165 (ATDW_05430), as in step 6 of module M00121.
6. Uroporphyrinogen III => Precorrin 2. 2 S-Adenosyl-L-methionine + Uroporphyrinogen III <=> 2 S-Adenosyl-L-homocysteine + Precorrin 2 (R03194, EC 2.1.1.107). Catalysed by uroporphyrin-III C-methyltransferase / precorrin-2 dehydrogenase / sirohydrochlorin ferrochelatase: cysG (ATDW_19670); uroporphyrin-III C-methyltransferase: cobA (ATDW_10690).
7. Precorrin 2 => Sirohydrochlorin. Precorrin 2 + NAD+ <=> Sirohydrochlorin + NADH + H+ (R03947, EC 1.3.1.76). Catalysed by uroporphyrin-III C-methyltransferase / precorrin-2 dehydrogenase / sirohydrochlorin ferrochelatase: cysG.
8. Sirohydrochlorin => Siroheme. Siroheme + 2 H+ <=> Fe2+ + Sirohydrochlorin (R02864, EC 4.99.1.4). Catalysed by uroporphyrin-III C-methyltransferase / precorrin-2 dehydrogenase / sirohydrochlorin ferrochelatase: cysG.

## Further reactions
Hydrogenobyrinate a,c diamide => Cob(II)yrinate a,c diamide. Hydrogenobyrinate a,c diamide + Cobalt ion + ATP + H2O <=> Cob(II)yrinate a,c diamide + Orthophosphate + ADP + H+ (R05227, EC 6.6.1.2). Catalysed by cobaltochelatase CobS: cobS (ATDW_08930); cobaltochelatase CobT: cobT (ATDW_08940).
Cob(II)yrinate a,c diamide => Adenosyl cobyrinate a,c diamide. 2 ATP + 2 Cob(II)yrinate a,c diamide + [Reduced NADPH---hemoprotein reductase] <=> 2 Triphosphate + 2 Adenosyl cobyrinate a,c diamide + [Oxidized NADPH---hemoprotein reductase] (R12184, EC 2.5.1.17). Catalysed by cob(I)alamin adenosyltransferase: ATDW_03670.
Coproporphyrin III => Fe-coproporphyrin III. Fe-coproporphyrin III + 2 H+ <=> Coproporphyrin III + Fe2+ (R11329, EC 4.99.1.9). Catalysed by protoporphyrin/coproporphyrin ferrochelatase: hemH.
Glycine => 5-Aminolevulinate. Succinyl-CoA + Glycine <=> 5-Aminolevulinate + CoA + CO2 (R00830, EC 2.3.1.37). Catalysed by 5-aminolevulinate synthase: hemA (ATDW_29490).
Cob(I)yrinate a,c diamide => Adenosyl cobyrinate a,c diamide. Cob(I)yrinate a,c diamide + ATP <=> Adenosyl cobyrinate a,c diamide + Triphosphate (R05220, EC 2.5.1.17). Catalysed by cob(I)alamin adenosyltransferase: ATDW_03670.
Uroporphyrinogen I => Coproporphyrinogen I. Uroporphyrinogen I <=> Coproporphyrinogen I + 4 CO2 (R04972, EC 4.1.1.37). Catalysed by uroporphyrinogen decarboxylase: ATDW_00730.
Fe2+ => Fe3+. Oxygen + 4 Fe2+ + 4 H+ <=> 4 Fe3+ + 2 H2O (R00078, EC 1.16.3.1). Catalysed by bacterioferritin: bfr (ATDW_14430).
Bilirubin beta-diglucuronide => D-Urobilinogen. Bilirubin beta-diglucuronide + 2 H2O + 3 Reduced acceptor <=> D-Urobilinogen + 2 D-Glucuronate + 3 Acceptor (R04979, EC 3.2.1.31). Catalysed by beta-glucuronidase: ATDW_35760.
Heme => Heme O. Heme + H2O + trans,trans-Farnesyl diphosphate <=> Heme O + Diphosphate (R07411, EC 2.5.1.141). Catalysed by heme o synthase: cyoE (ATDW_26370).
Heme O => Heme A. Heme O + H2O + 2 Acceptor <=> Heme A + 2 Reduced acceptor (R07412, EC 1.17.99.9). Catalysed by heme a synthase: ATDW_28290.
Cob(I)alamin => Cobamide coenzyme. ATP + Cob(I)alamin <=> Triphosphate + Cobamide coenzyme (R01492, EC 2.5.1.17). Catalysed by cob(I)alamin adenosyltransferase: ATDW_03670.
Cobinamide => Adenosyl cobinamide. ATP + Cobinamide <=> Triphosphate + Adenosyl cobinamide (R07268, EC 2.5.1.17). Catalysed by cob(I)alamin adenosyltransferase: ATDW_03670.
